Pantothenate and CoA biosynthesis in an organism or community that the file does not name
Subsystem of S27_minglc_871_04-11-2021 (andreas-wagner-uzh/community-assembly-2022), a genome-scale metabolic model of an organism or community that the file does not name. It holds 7 reactions.
The model file names no subsystems; reactions are grouped by the subsystem or pathway that their identifiers have in BiGG, VMH, KEGG or MetaCyc, so a group may be only a fragment of its pathway.

- 2 Pyruvate → CO2 + ALCTT in the cytosol. 2-Acetolactate pyruvate-lyase (carboxylating), no gene assigned.
- NADPH + H+ + ALCTT → NADP + 2,3-Dihydroxy-isovalerate in the cytosol. 2,3-Dihydroxy-3-methylbutanoate:NADP+ oxidoreductase (isomerizing), no gene assigned.
- 2,3-Dihydroxy-isovalerate → H2O + 3mob in the cytosol. 2,3-Dihydroxy-3-methylbutanoate hydro-lyase, no gene assigned.
- H2O + pnto-R → ala-B + pant-R in the cytosol. Pantothenate amidohydrolase, no gene assigned.
- NAD + pant-R ⇌ NADH + H+ + (R)-4-Dehydropantoate in the cytosol. rxn01789, no gene assigned.
- H2O + dpcoa ⇌ AMP + pan4p in the cytosol. Dephospho-CoA nucleotidohydrolase, no gene assigned.
- ATP + L-Cysteine + 4-phosphopantothenate → PPi + AMP + (R)-4'-Phosphopantothenoyl-L-cysteine in the cytosol. (R)-4'-Phosphopantothenate:L-cysteine ligase, no gene assigned.